# Lysolipid Incorporation into Mitochondria PC(14:0/14:0) (SMP0002522, PW002792)

Organism: Saccharomyces cerevisiae
Category: Metabolite Pathway / Metabolic

## Description
Lysolipids such as lysophosphatidylethanolamine, lysophosphatidylcholine, lysophosphatidylserine and lysophosphatidylinositol get transported into the cell through a phospholipid ATPase. Once in the cytosol they are incorporated into the mitochondria membrane through a Ale1p transport membrane where phosphatidylcholine is generated.

## Reactions and transport
1. Adenosine triphosphate [Cytosol] + Water [Cytosol] + Lyso-PI(0:0/14:0) [Extracellular Space] + Adenosine triphosphate [Cytosol] + Water [Cytosol] + Lyso-PI(0:0/16:0) [Extracellular Space] + Adenosine triphosphate [Cytosol] + Water [Cytosol] + Lyso-PI(0:0/10:0) [Extracellular Space] + Adenosine triphosphate [Cytosol] + Water [Cytosol] + Lyso-PI(0:0/16:1(9Z)) [Extracellular Space] + Adenosine triphosphate [Cytosol] + Water [Cytosol] + Lyso-PI(0:0/16:1(11Z)) [Extracellular Space] + Adenosine triphosphate [Cytosol] + Water [Cytosol] + Lyso-PI(0:0/18:0) [Extracellular Space] + Adenosine triphosphate [Cytosol] + Water [Cytosol] + Lyso-PI(0:0/18:1(9Z)) [Extracellular Space] + Adenosine triphosphate [Cytosol] + Water [Cytosol] + Lyso-PI(0:0/18:2(9Z,11Z)) [Extracellular Space] + Adenosine triphosphate [Cytosol] + Water [Cytosol] + Lyso-PI(0:0/20:4(5Z,8Z,11Z,14Z)) [Extracellular Space] => Adenosine diphosphate [Cytosol] + Phosphate [Cytosol] + Lyso-PI(0:0/14:0) [Cytosol] + Adenosine diphosphate [Cytosol] + Phosphate [Cytosol] + Lyso-PI(0:0/16:0) [Cytosol] + Adenosine diphosphate [Cytosol] + Phosphate [Cytosol] + Lyso-PI(0:0/10:0) [Cytosol] + Adenosine diphosphate [Cytosol] + Phosphate [Cytosol] + Lyso-PI(0:0/16:1(9Z)) [Cytosol] + Adenosine diphosphate [Cytosol] + Phosphate [Cytosol] + Lyso-PI(0:0/16:1(11Z)) [Cytosol] + Adenosine diphosphate [Cytosol] + Phosphate [Cytosol] + Lyso-PI(0:0/18:0) [Cytosol] + Adenosine diphosphate [Cytosol] + Phosphate [Cytosol] + Lyso-PI(0:0/18:1(9Z)) [Cytosol] + Adenosine diphosphate [Cytosol] + Phosphate [Cytosol] + Lyso-PI(0:0/18:2(9Z,11Z)) [Cytosol] + Adenosine diphosphate [Cytosol] + Phosphate [Cytosol] + Lyso-PI(0:0/20:4(5Z,8Z,11Z,14Z)) [Cytosol]; enzyme: Phospholipid-transporting ATPase (DNF2, LEM3, DNF1) in Cell Membrane
2. Lyso-PI(0:0/14:0) [Cytosol] + Lyso-PI(0:0/16:0) [Cytosol] + Lyso-PI(0:0/10:0) [Cytosol] + Lyso-PI(0:0/16:1(9Z)) [Cytosol] + Lyso-PI(0:0/16:1(11Z)) [Cytosol] + Lyso-PI(0:0/18:0) [Cytosol] + Lyso-PI(0:0/18:1(9Z)) [Cytosol] + Lyso-PI(0:0/18:2(9Z,11Z)) [Cytosol] + Lyso-PI(0:0/20:4(5Z,8Z,11Z,14Z)) [Cytosol] => PI(14:0/14:0) [Endoplasmic Reticulum] + PI(16:0/16:0) [Endoplasmic Reticulum] + PI(10:0/10:0) [Endoplasmic Reticulum] + PI(16:1(9Z)/16:1(9Z)) [Endoplasmic Reticulum] + PI(16:1(11Z)/16:1(11Z)) [Endoplasmic Reticulum] + PI(18:0/18:0) [Endoplasmic Reticulum] + PI(18:1(9Z)/18:1(9Z)) [Endoplasmic Reticulum] + PI(14:0/14:0) [Endoplasmic Reticulum] + PI(14:0/14:0) [Endoplasmic Reticulum]; enzyme: Ale1p acyltransferase in Endoplasmic Reticulum Membrane
3. Lyso-PS(0:0/14:0) [Extracellular Space] + Adenosine triphosphate [Cytosol] + Water [Cytosol] + Lyso-PS(0:0/16:0) [Extracellular Space] + Adenosine triphosphate [Cytosol] + Water [Cytosol] + Lyso-PS(0:0/10:0) [Extracellular Space] + Adenosine triphosphate [Cytosol] + Water [Cytosol] + Lyso-PS(0:0/16:1(9Z)) [Extracellular Space] + Adenosine triphosphate [Cytosol] + Water [Cytosol] + Lyso-PS(0:0/16:1(11Z)) [Extracellular Space] + Adenosine triphosphate [Cytosol] + Water [Cytosol] + Lyso-PS(0:0/18:0) [Extracellular Space] + Adenosine triphosphate [Cytosol] + Water [Cytosol] + Lyso-PS(0:0/18:1(9Z)) [Extracellular Space] + Adenosine triphosphate [Cytosol] + Water [Cytosol] + Lyso-PS(0:0/18:2(9Z,11Z)) [Extracellular Space] + Adenosine triphosphate [Cytosol] + Water [Cytosol] + Lyso-PS(0:0/20:4(5Z,8Z,11Z,14Z)) [Extracellular Space] + Adenosine triphosphate [Cytosol] + Water [Cytosol] => Lyso-PS(0:0/14:0) [Cytosol] + Adenosine diphosphate [Cytosol] + Phosphate [Cytosol] + Lyso-PS(0:0/16:0) [Cytosol] + Adenosine diphosphate [Cytosol] + Phosphate [Cytosol] + Lyso-PS(0:0/10:0) [Cytosol] + Adenosine diphosphate [Cytosol] + Phosphate [Cytosol] + Lyso-PS(0:0/16:1(9Z)) [Cytosol] + Adenosine diphosphate [Cytosol] + Phosphate [Cytosol] + Lyso-PS(0:0/16:1(11Z)) [Cytosol] + Adenosine diphosphate [Cytosol] + Phosphate [Cytosol] + Lyso-PS(0:0/18:0) [Cytosol] + Adenosine diphosphate [Cytosol] + Phosphate [Cytosol] + Lyso-PS(0:0/18:1(9Z)) [Cytosol] + Adenosine diphosphate [Cytosol] + Phosphate [Cytosol] + Lyso-PS(0:0/18:2(9Z,11Z)) [Cytosol] + Adenosine diphosphate [Cytosol] + Phosphate [Cytosol] + Lyso-PS(0:0/20:4(5Z,8Z,11Z,14Z)) [Cytosol] + Adenosine diphosphate [Cytosol] + Phosphate [Cytosol]; enzyme: Phospholipid-transporting ATPase (DNF2, LEM3, DNF1) in Cell Membrane
4. Lyso-PS(0:0/14:0) [Cytosol] + Lyso-PS(0:0/16:0) [Cytosol] + Lyso-PS(0:0/16:0) [Cytosol] + Lyso-PS(0:0/10:0) [Cytosol] + Lyso-PS(0:0/16:1(9Z)) [Cytosol] + Lyso-PS(0:0/16:1(11Z)) [Cytosol] + Lyso-PS(0:0/18:0) [Cytosol] + Lyso-PS(0:0/18:1(9Z)) [Cytosol] + Lyso-PS(0:0/18:2(9Z,11Z)) [Cytosol] + Lyso-PS(0:0/20:4(5Z,8Z,11Z,14Z)) [Cytosol] => PS(14:0/14:0) [Endoplasmic Reticulum] + PS(14:0/14:0) [Endoplasmic Reticulum] + PS(16:0/16:0) [Endoplasmic Reticulum] + PS(10:0/10:0) [Endoplasmic Reticulum] + PS(16:1(9Z)/16:1(9Z)) [Endoplasmic Reticulum] + PS(16:1(11Z)/16:1(11Z)) [Endoplasmic Reticulum] + PS(18:0/18:0) [Endoplasmic Reticulum] + PS(18:1(9Z)/18:1(9Z)) [Endoplasmic Reticulum] + PS(14:0/14:0) [Endoplasmic Reticulum] + PS(20:4(5Z,8Z,11Z,14Z)/20:4(5Z,8Z,11Z,14Z)) [Endoplasmic Reticulum]; enzyme: Ale1p acyltransferase in Endoplasmic Reticulum Membrane
5. Lyso-PI(14:0/0:0) [Extracellular Space] + Adenosine triphosphate [Cytosol] + Water [Cytosol] + Lyso-PI(16:0/0:0) [Extracellular Space] + Adenosine triphosphate [Cytosol] + Water [Cytosol] + Lyso-PI(10:0/0:0) [Extracellular Space] + Adenosine triphosphate [Cytosol] + Water [Cytosol] + Lyso-PI(16:1(9Z)/0:0) [Extracellular Space] + Adenosine triphosphate [Cytosol] + Water [Cytosol] + Lyso-PI(16:1(11Z)/0:0) [Extracellular Space] + Adenosine triphosphate [Cytosol] + Water [Cytosol] + Lyso-PI(18:0/0:0) [Extracellular Space] + Adenosine triphosphate [Cytosol] + Water [Cytosol] + Lyso-PI(18:1(9Z)/0:0) [Extracellular Space] + Adenosine triphosphate [Cytosol] + Water [Cytosol] + Lyso-PI(18:2(9Z,11Z)/0:0) [Extracellular Space] + Adenosine triphosphate [Cytosol] + Water [Cytosol] + Lyso-PI(20:4(5Z,8Z,11Z,14Z)/0:0) [Extracellular Space] + Adenosine triphosphate [Cytosol] + Water [Cytosol] => Lyso-PI(14:0/0:0) [Cytosol] + Adenosine diphosphate [Cytosol] + Phosphate [Cytosol] + Lyso-PI(16:0/0:0) [Cytosol] + Adenosine diphosphate [Cytosol] + Phosphate [Cytosol] + Lyso-PI(10:0/0:0) [Cytosol] + Adenosine diphosphate [Cytosol] + Phosphate [Cytosol] + Lyso-PI(16:1(9Z)/0:0) [Cytosol] + Adenosine diphosphate [Cytosol] + Phosphate [Cytosol] + Lyso-PI(16:1(11Z)/0:0) [Cytosol] + Adenosine diphosphate [Cytosol] + Phosphate [Cytosol] + Lyso-PI(18:0/0:0) [Cytosol] + Adenosine diphosphate [Cytosol] + Phosphate [Cytosol] + Lyso-PI(18:1(9Z)/0:0) [Cytosol] + Adenosine diphosphate [Cytosol] + Phosphate [Cytosol] + Lyso-PI(18:2(9Z,11Z)/0:0) [Cytosol] + Adenosine diphosphate [Cytosol] + Phosphate [Cytosol] + Lyso-PI(20:4(5Z,8Z,11Z,14Z)/0:0) [Cytosol] + Adenosine diphosphate [Cytosol] + Phosphate [Cytosol]; enzyme: Phospholipid-transporting ATPase (DNF2, LEM3, DNF1) in Cell Membrane
6. Lyso-PI(14:0/0:0) [Cytosol] + Lyso-PI(16:0/0:0) [Cytosol] + Lyso-PI(10:0/0:0) [Cytosol] + Lyso-PI(16:1(9Z)/0:0) [Cytosol] + Lyso-PI(16:1(11Z)/0:0) [Cytosol] + Lyso-PI(18:0/0:0) [Cytosol] + Lyso-PI(18:1(9Z)/0:0) [Cytosol] + Lyso-PI(18:2(9Z,11Z)/0:0) [Cytosol] + Lyso-PI(20:4(5Z,8Z,11Z,14Z)/0:0) [Cytosol] => PI(14:0/14:0) [Endoplasmic Reticulum] + PI(16:0/16:0) [Endoplasmic Reticulum] + PI(10:0/10:0) [Endoplasmic Reticulum] + PI(16:1(9Z)/16:1(9Z)) [Endoplasmic Reticulum] + PI(16:1(11Z)/16:1(11Z)) [Endoplasmic Reticulum] + PI(18:0/18:0) [Endoplasmic Reticulum] + PI(18:1(9Z)/18:1(9Z)) [Endoplasmic Reticulum] + PI(14:0/14:0) [Endoplasmic Reticulum] + PI(14:0/14:0) [Endoplasmic Reticulum]; enzyme: Ale1p acyltransferase in Endoplasmic Reticulum Membrane
7. Adenosine triphosphate [Extracellular Space] + Water [Cytosol] + Lyso-PS(14:0/0:0) [Cytosol] + Adenosine triphosphate [Extracellular Space] + Water [Cytosol] + Lyso-PS(16:0/0:0) [Cytosol] + Adenosine triphosphate [Extracellular Space] + Water [Cytosol] + Lyso-PS(10:0/0:0) [Cytosol] + Adenosine triphosphate [Extracellular Space] + Water [Cytosol] + Lyso-PS(16:1(9Z)/0:0) [Cytosol] + Adenosine triphosphate [Extracellular Space] + Water [Cytosol] + Lyso-PS(16:1(11Z)/0:0) [Cytosol] + Adenosine triphosphate [Extracellular Space] + Water [Cytosol] + Lyso-PS(18:0/0:0) [Cytosol] + Adenosine triphosphate [Extracellular Space] + Water [Cytosol] + Lyso-PS(18:1(9Z)/0:0) [Cytosol] + Adenosine triphosphate [Extracellular Space] + Water [Cytosol] + Lyso-PS(18:2(9Z,11Z)/0:0) [Cytosol] + Adenosine triphosphate [Extracellular Space] + Water [Cytosol] + Lyso-PS(20:4(5Z,8Z,11Z,14Z)/0:0) [Cytosol] => Adenosine diphosphate [Cytosol] + Phosphate [Cytosol] + Lyso-PS(14:0/0:0) [Cytosol] + Adenosine diphosphate [Cytosol] + Phosphate [Cytosol] + Lyso-PS(16:0/0:0) [Cytosol] + Adenosine diphosphate [Cytosol] + Phosphate [Cytosol] + Lyso-PS(10:0/0:0) [Cytosol] + Adenosine diphosphate [Cytosol] + Phosphate [Cytosol] + Lyso-PS(16:1(9Z)/0:0) [Cytosol] + Adenosine diphosphate [Cytosol] + Phosphate [Cytosol] + Lyso-PS(16:1(11Z)/0:0) [Cytosol] + Adenosine diphosphate [Cytosol] + Phosphate [Cytosol] + Lyso-PS(18:0/0:0) [Cytosol] + Adenosine diphosphate [Cytosol] + Phosphate [Cytosol] + Lyso-PS(18:1(9Z)/0:0) [Cytosol] + Adenosine diphosphate [Cytosol] + Phosphate [Cytosol] + Lyso-PS(18:2(9Z,11Z)/0:0) [Cytosol] + Adenosine diphosphate [Cytosol] + Phosphate [Cytosol] + Lyso-PS(20:4(5Z,8Z,11Z,14Z)/0:0) [Cytosol]; enzyme: Phospholipid-transporting ATPase (DNF2, LEM3, DNF1) in Cell Membrane
8. 2 Lyso-PS(14:0/0:0) [Cytosol] + 2 Lyso-PS(16:0/0:0) [Cytosol] + 2 Lyso-PS(16:0/0:0) [Cytosol] + 2 Lyso-PS(10:0/0:0) [Cytosol] + 2 Lyso-PS(16:1(9Z)/0:0) [Cytosol] + 2 Lyso-PS(16:1(11Z)/0:0) [Cytosol] + 2 Lyso-PS(18:0/0:0) [Cytosol] + 2 Lyso-PS(18:1(9Z)/0:0) [Cytosol] + 2 Lyso-PS(18:2(9Z,11Z)/0:0) [Cytosol] + 2 Lyso-PS(20:4(5Z,8Z,11Z,14Z)/0:0) [Cytosol] => PS(14:0/14:0) [Endoplasmic Reticulum] + PS(14:0/14:0) [Endoplasmic Reticulum] + PS(16:0/16:0) [Endoplasmic Reticulum] + PS(10:0/10:0) [Endoplasmic Reticulum] + PS(16:1(9Z)/16:1(9Z)) [Endoplasmic Reticulum] + PS(16:1(11Z)/16:1(11Z)) [Endoplasmic Reticulum] + PS(18:0/18:0) [Endoplasmic Reticulum] + PS(18:1(9Z)/18:1(9Z)) [Endoplasmic Reticulum] + PS(14:0/14:0) [Endoplasmic Reticulum] + PS(20:4(5Z,8Z,11Z,14Z)/20:4(5Z,8Z,11Z,14Z)) [Endoplasmic Reticulum]; enzyme: Ale1p acyltransferase in Endoplasmic Reticulum
9. Adenosine triphosphate [Extracellular Space] + Water [Extracellular Space] + LysoPC(14:0/0:0) [Extracellular Space] + Adenosine triphosphate [Extracellular Space] + Water [Extracellular Space] + LysoPC(16:0/0:0) [Extracellular Space] + Adenosine triphosphate [Extracellular Space] + Water [Extracellular Space] + LysoPC(10:0) [Extracellular Space] + Adenosine triphosphate [Extracellular Space] + Water [Extracellular Space] + LysoPC(16:1(9Z)/0:0) [Extracellular Space] + Adenosine triphosphate [Extracellular Space] + Water [Extracellular Space] + LysoPC(18:0/0:0) [Extracellular Space] + Adenosine triphosphate [Extracellular Space] + Water [Extracellular Space] + LysoPC(18:1(9Z)/0:0) [Extracellular Space] + Adenosine triphosphate [Extracellular Space] + Water [Extracellular Space] + LysoPC(20:4(5Z,8Z,11Z,14Z)/0:0) [Extracellular Space] => Adenosine diphosphate [Cytosol] + Phosphate [Cytosol] + LysoPC(14:0/0:0) [Cytosol] + Adenosine diphosphate [Cytosol] + Phosphate [Cytosol] + LysoPC(16:0/0:0) [Cytosol] + Adenosine diphosphate [Cytosol] + Phosphate [Cytosol] + LysoPC(10:0) [Cytosol] + Adenosine diphosphate [Cytosol] + Phosphate [Cytosol] + LysoPC(16:1(9Z)/0:0) [Cytosol] + Adenosine diphosphate [Cytosol] + Phosphate [Cytosol] + LysoPC(18:0/0:0) [Cytosol] + Adenosine diphosphate [Cytosol] + Phosphate [Cytosol] + LysoPC(18:1(9Z)/0:0) [Cytosol] + Adenosine diphosphate [Cytosol] + Phosphate [Cytosol] + LysoPC(20:4(5Z,8Z,11Z,14Z)/0:0) [Cytosol]; enzyme: Phospholipid-transporting ATPase (DNF2, LEM3, DNF1) in Cell Membrane
10. LysoPC(14:0/0:0) [Cytosol] + LysoPC(16:0/0:0) [Cytosol] + LysoPC(10:0) [Cytosol] + LysoPC(16:1(9Z)/0:0) [Cytosol] + LysoPC(14:0/0:0) [Cytosol] + LysoPC(18:0/0:0) [Cytosol] + LysoPC(18:1(9Z)/0:0) [Cytosol] + LysoPC(14:0/0:0) [Cytosol] + LysoPC(20:4(5Z,8Z,11Z,14Z)/0:0) [Cytosol] => PC(14:0/14:0) [Mitochondrion] + PC(16:0/16:0) [Mitochondrion] + PC(10:0/10:0) [Mitochondrion] + PC(16:1(9Z)/16:1(9Z)) [Mitochondrion] + PC(16:1(11Z)/16:1(11Z)) [Mitochondrion] + PC(18:0/18:0) [Mitochondrion] + PC(18:1(9Z)/18:1(9Z)) [Mitochondrion] + PC(18:2(9Z,11Z)/18:2(9Z,11Z)) [Mitochondrion] + PC(20:4(5Z,8Z,11Z,14Z)/20:4(5Z,8Z,11Z,14Z)) [Mitochondrion]; enzyme: Ale1p acyltransferase in Mitochondrial Inner Membrane
11. Adenosine triphosphate [Extracellular Space] + Water [Extracellular Space] + LysoPE(14:0/0:0) [Extracellular Space] + Adenosine triphosphate [Extracellular Space] + Water [Extracellular Space] + LysoPE(16:0/0:0) [Extracellular Space] + Adenosine triphosphate [Extracellular Space] + Water [Extracellular Space] + LysoPE(10:0/0:0) [Extracellular Space] + Adenosine triphosphate [Extracellular Space] + Water [Extracellular Space] + LysoPE(16:1(9Z)/0:0) [Extracellular Space] + Adenosine triphosphate [Extracellular Space] + Water [Extracellular Space] + LysoPE(18:0/0:0) [Extracellular Space] + Adenosine triphosphate [Extracellular Space] + Water [Extracellular Space] + LysoPE(18:1(9Z)/0:0) [Extracellular Space] + Adenosine triphosphate [Extracellular Space] + Water [Extracellular Space] + LysoPE(20:4(5Z,8Z,11Z,14Z)/0:0) [Extracellular Space] => Adenosine diphosphate [Cytosol] + Phosphate [Cytosol] + LysoPE(14:0/0:0) [Cytosol] + Adenosine diphosphate [Cytosol] + Phosphate [Cytosol] + LysoPE(16:0/0:0) [Cytosol] + Adenosine diphosphate [Cytosol] + Phosphate [Cytosol] + LysoPE(10:0/0:0) [Cytosol] + Adenosine diphosphate [Cytosol] + Phosphate [Cytosol] + LysoPE(16:1(9Z)/0:0) [Cytosol] + Adenosine diphosphate [Cytosol] + Phosphate [Cytosol] + LysoPE(18:0/0:0) [Cytosol] + Adenosine diphosphate [Cytosol] + Phosphate [Cytosol] + LysoPE(18:1(9Z)/0:0) [Cytosol] + Adenosine diphosphate [Cytosol] + Phosphate [Cytosol] + LysoPE(20:4(5Z,8Z,11Z,14Z)/0:0) [Cytosol]; enzyme: Phospholipid-transporting ATPase (DNF2, LEM3, DNF1) in Cell Membrane
12. LysoPE(14:0/0:0) [Cytosol] + LysoPE(16:0/0:0) [Cytosol] + LysoPE(10:0/0:0) [Cytosol] + LysoPE(16:1(9Z)/0:0) [Cytosol] + LysoPE(14:0/0:0) [Cytosol] + LysoPE(18:0/0:0) [Cytosol] + LysoPE(18:1(9Z)/0:0) [Cytosol] + LysoPE(14:0/0:0) [Cytosol] + LysoPE(20:4(5Z,8Z,11Z,14Z)/0:0) [Cytosol] => PE(14:0/14:0) [Mitochondrion] + PE(16:0/16:0) [Mitochondrion] + PE(10:0/10:0) [Mitochondrion] + PE(16:1(9Z)/16:1(9Z)) [Mitochondrion] + PE(16:1(11Z)/16:1(11Z)) [Mitochondrion] + PE(18:0/18:0) [Mitochondrion] + PE(18:1(9Z)/18:1(9Z)) [Mitochondrion] + PE(18:2(9Z,11Z)/18:2(9Z,11Z)) [Mitochondrion] + PE(20:4(5Z,8Z,11Z,14Z)/20:4(5Z,8Z,11Z,14Z)) [Mitochondrion]; enzyme: Ale1p acyltransferase in Mitochondrial Inner Membrane
13. PE(14:0/14:0) + S-Adenosylmethionine => S-Adenosylhomocysteine + Hydrogen Ion + PE-NMe(14:0/14:0); enzyme: Phosphatidylethanolamine N-methyltransferase (CHO2); EC 2.1.1.17
14. S-Adenosylmethionine + PE-NMe(14:0/14:0) => S-Adenosylhomocysteine + Hydrogen Ion + PE-NMe2(14:0/14:0); enzyme: Phosphatidyl-N-methylethanolamine N-methyltransferase (OPI3); EC 2.1.1.17,2.1.1.71
15. PE-NMe2(14:0/14:0) + S-Adenosylmethionine => S-Adenosylhomocysteine + PC(14:0/14:0) + Hydrogen Ion; enzyme: Phosphatidyl-N-methylethanolamine N-methyltransferase (OPI3)

## Proteins
Phosphatidyl-N-methylethanolamine N-methyltransferase (OPI3, P05375); Phosphatidylethanolamine N-methyltransferase (CHO2, P05374); Phospholipid-transporting ATPase DNF2 (DNF2, Q12675); Phospholipid-transporting ATPase DNF1 (DNF1, P32660); Ale1p acyltransferase; Alkylphosphocholine resistance protein LEM3 (LEM3, P42838)

## Metabolites
Adenosine diphosphate; Adenosine triphosphate; Hydrogen Ion; Lyso-PI(0:0/14:0); Lyso-PI(14:0/0:0); Lyso-PS(0:0/14:0); Lyso-PS(14:0/0:0); LysoPC(14:0/0:0); LysoPE(14:0/0:0); PC(14:0/14:0); PE(14:0/14:0); PE-NMe(14:0/14:0); PE-NMe2(14:0/14:0); PI(14:0/14:0); PS(14:0/14:0); Phosphate; S-Adenosylhomocysteine; S-Adenosylmethionine; Water

## References
PMID 17951629, PMID 9169868, PMID 24374639, PMID 16847258, PMID 9169867, PMID 12221123, PMID 7645347, PMID 9169873, PMID 8585325, PMID 2445736, PMID 9169869, PMID 8840504, PMID 8641269